Cardiolipin Biosynthesis CL(20:5(5Z,8Z,11Z,14Z,17Z)/18:2(9Z,12Z)/16:0/16:1(9Z)) (SMP0704550)

Organism: Rattus norvegicus
Category: Metabolite Pathway / Metabolic

Summary
Cardiolipin (CL) is an important component of the inner mitochondrial membrane where it constitutes about 20% of the total lipid composition. It is essential for the optimal function of numerous enzymes that are involved in mitochondrial energy metabolism (Wikipedia). Cardiolipin biosynthesis occurs mainly in the mitochondria, but there also exists an alternative synthesis route for CDP-diacylglycerol that takes place in the endoplasmic reticulum. This second route may supplement this pathway. All membrane-localized enzymes are coloured dark green in the image. First, dihydroxyacetone phosphate (or glycerone phosphate) from glycolysis is used by the cytosolic enzyme glycerol-3-phosphate dehydrogenase [NAD(+)] to synthesize sn-glycerol 3-phosphate. Second, the mitochondrial outer membrane enzyme glycerol-3-phosphate acyltransferase esterifies an acyl-group to the sn-1 position of sn-glycerol 3-phosphate to form 1-acyl-sn-glycerol 3-phosphate (lysophosphatidic acid or LPA). Third, the enzyme 1-acyl-sn-glycerol-3-phosphate acyltransferase converts LPA into phosphatidic acid (PA or 1,2-diacyl-sn-glycerol 3-phosphate) by esterifying an acyl-group to the sn-2 position of the glycerol backbone. PA is then transferred to the inner mitochondrial membrane to continue cardiolipin synthesis. Fourth, magnesium-dependent phosphatidate cytidylyltransferase catalyzes the conversion of PA into CDP-diacylglycerol. Fifth, CDP-diacylglycerol--glycerol-3-phosphate 3-phosphatidyltransferase synthesizes phosphatidylglycerophosphate (PGP). Sixth, phosphatidylglycerophosphatase and protein-tyrosine phosphatase dephosphorylates PGP to form phosphatidylglycerol (PG). Last, cardiolipin synthase catalyzes the synthesis of cardiolipin by transferring a phosphatidyl group from a second CDP-diacylglycerol to PG. It requires a divalent metal cation cofactor.

References
PMID 15057822, PMID 22673903, PMID 15489334, PMID 15632090